Glycolysis / Gluconeogenesis in Coraliomargarita akajimensis DSM 45221
Subsystem of KBase model GCF_000025905.1, a genome-scale metabolic model of Coraliomargarita akajimensis DSM 45221. It holds 20 reactions and 22 genes.
The model file names no subsystems; reactions are grouped by the subsystem or pathway that their identifiers have in BiGG, VMH, KEGG or MetaCyc, so a group may be only a fragment of its pathway.

- ATP + Pyruvate <-> ADP + Phosphoenolpyruvate + H+ in the cytosol. ATP:pyruvate 2-O-phosphotransferase (EC 2.7.1.40), encoded by CAKA_RS10980.
- 2-Phospho-D-glycerate <-> H2O + Phosphoenolpyruvate in the cytosol. 2-phospho-D-glycerate hydro-lyase (phosphoenolpyruvate-forming) (EC 4.2.1.11), encoded by CAKA_RS12435.
- NAD + Phosphate + Glyceraldehyde3-phosphate <-> NADH + H+ + 1,3-Bisphospho-D-glycerate in the cytosol. D-Glyceraldehyde-3-phosphate:NAD+ oxidoreductase(phosphorylating) (EC 1.2.1.12, 1.2.1.59), encoded by CAKA_RS14870.
- ATP + 3-Phosphoglycerate <-> ADP + 1,3-Bisphospho-D-glycerate in the cytosol. ATP:3-phospho-D-glycerate 1-phosphotransferase (EC 2.7.2.3), encoded by CAKA_RS14875.
- H2O + 1,3-Bisphospho-D-glycerate -> Phosphate + H+ + 3-Phosphoglycerate in the cytosol. 3-Phospho-D-glyceroyl phosphate phosphohydrolase (EC 3.6.1.7), encoded by CAKA_RS13140.
- 2-Phospho-D-glycerate <-> 3-Phosphoglycerate in the cytosol. 2-Phospho-D-glycerate 2,3-phosphomutase (EC 5.4.2.1, 5.4.2.11, 5.4.2.12), encoded by CAKA_RS04420.
- Oxaloacetate + GTP -> CO2 + GDP + Phosphoenolpyruvate in the cytosol. GTP:oxaloacetate carboxy-lyase (adding GTP;phosphoenolpyruvate-forming) (EC 4.1.1.32), encoded by CAKA_RS03595.
- Glyceraldehyde3-phosphate <-> Glycerone-phosphate in the cytosol. D-glyceraldehyde-3-phosphate aldose-ketose-isomerase (EC 5.3.1.1), encoded by CAKA_RS14880.
- ADPglucose + glycogen(n-1) <-> ADP + Glycogen in the cytosol. glycogen synthase (ADPGlc) (EC 2.4.1.21), encoded by CAKA_RS05485.
- NAD + Ethanol <-> NADH + H+ + Acetaldehyde in the cytosol. Ethanol:NAD+ oxidoreductase (EC 1.1.1.1, 1.1.1.71), encoded by CAKA_RS09770 and CAKA_RS04350.
- H2O + NAD + Acetaldehyde -> NADH + Acetate + 2 H+ in the cytosol. Acetaldehyde:NAD+ oxidoreductase (EC 1.2.1.3, 1.2.1.5), encoded by CAKA_RS00380 and CAKA_RS01020.
- ATP + CoA + Acetate <-> PPi + AMP + Acetyl-CoA + H+ in the cytosol. Acetate:CoA ligase (AMP-forming) (EC 6.2.1.1), encoded by CAKA_RS05175.
- Acetyl-CoA + Dihydrolipoamide <-> CoA + S-Acetyldihydrolipoamide in the cytosol. acetyl-CoA:enzyme N6-(dihydrolipoyl)lysine S-acetyltransferase (EC 2.3.1.12), encoded by CAKA_RS10790.
- Lipoamide + 2-Hydroxyethyl-ThPP <-> TPP + S-Acetyldihydrolipoamide in the cytosol. 2-(alpha-Hydroxyethyl)thiamine diphosphate:lipoamide (EC 1.2.4.1), encoded by CAKA_RS10800 and CAKA_RS10795.
- Pyruvate + TPP + H+ -> CO2 + 2-Hydroxyethyl-ThPP in the cytosol. pyruvate:thiamin diphosphate acetaldehydetransferase (decarboxylating) (EC 1.2.4.1, 2.2.1.6, 4.1.1.1), encoded by (CAKA_RS05530 and CAKA_RS05200) or (CAKA_RS10800 and CAKA_RS10795).
- D-glucose-6-phosphate <-> beta-D-Glucose 6-phosphate in the cytosol. alpha-D-Glucose 6-phosphate ketol-isomerase (EC 5.1.3.15, 5.3.1.9), encoded by CAKA_RS11550.
- beta-D-Glucose 6-phosphate <-> D-fructose-6-phosphate in the cytosol. beta-D-Glucose 6-phosphate ketol-isomerase (EC 5.3.1.9), encoded by CAKA_RS11550.
- ATP + beta-D-Glucose <-> ADP + H+ + beta-D-Glucose 6-phosphate in the cytosol. ATP:beta-D-glucose 6-phosphotransferase (EC 2.7.1.1, 2.7.1.2), encoded by CAKA_RS08530.
- D-Glucose <-> beta-D-Glucose in the cytosol. D-glucose 1-epimerase (EC 5.1.3.3), encoded by CAKA_RS03940.
- D-glucose-6-phosphate -> Glucose-1-phosphate in the cytosol. alpha-D-Glucose 1-phosphate 1,6-phosphomutase (EC 5.4.2.2, 5.4.2.5), no gene assigned.

Genes: CAKA_RS10800, CAKA_RS10795, CAKA_RS10980, CAKA_RS14870, CAKA_RS00380, CAKA_RS01020, CAKA_RS03595, CAKA_RS11550, CAKA_RS14880, CAKA_RS05485, CAKA_RS10790, CAKA_RS08530, CAKA_RS14875, CAKA_RS04420, CAKA_RS13140, CAKA_RS09770, CAKA_RS04350, CAKA_RS05530, CAKA_RS05200, CAKA_RS12435, CAKA_RS05175, CAKA_RS03940